Anaplerotic Reactions in an organism or community that the file does not name
Subsystem of P3_E10 (Mvgnu/glyclact), a genome-scale metabolic model of an organism or community that the file does not name. It holds 8 reactions and 10 genes.
The model file names no subsystems; reactions are grouped by the subsystem or pathway that their identifiers have in BiGG, VMH, KEGG or MetaCyc, so a group may be only a fragment of its pathway.

- Isocitrate => Glyoxylate + Succinate in the cytosol. Isocitrate lyase (EC 4.1.3.1), encoded by CIOKGNMK_02268.
- Acetyl-CoA + Glyoxylate + H2O => CoA + H+ + L-Malate in the cytosol. Malate synthase (EC 2.3.3.9), encoded by CIOKGNMK_02269.
- L-Malate + NAD+ => CO2 + NADH + Pyruvate in the cytosol. Malic enzyme (NAD) (EC 1.1.1.38, 1.1.1.39), encoded by CIOKGNMK_01726.
- L-Malate + NADP+ => CO2 + NADPH + Pyruvate in the cytosol. Malic enzyme (NADP) (EC 1.1.1.40), encoded by CIOKGNMK_04254.
- H2O + Diphosphate => H+ + 2 Phosphate in the cytosol. Inorganic diphosphatase (EC 3.6.1.1), encoded by CIOKGNMK_04311 or CIOKGNMK_04649 or CIOKGNMK_04665 or CIOKGNMK_04724.
- H2O + Inorganic triphosphate => H+ + Phosphate + Diphosphate in the cytosol. Inorganic triphosphatase (EC 3.6.1.25), encoded by CIOKGNMK_04311 or CIOKGNMK_04649.
- CO2 + H2O + Phosphoenolpyruvate => H+ + Oxaloacetate + Phosphate in the cytosol. Phosphoenolpyruvate carboxylase (EC 4.1.1.31), encoded by CIOKGNMK_03494.
- ATP + Oxaloacetate => ADP + CO2 + Phosphoenolpyruvate in the cytosol. Phosphoenolpyruvate carboxykinase (EC 4.1.1.49), encoded by CIOKGNMK_03768.

Genes: CIOKGNMK_02268, CIOKGNMK_02269, CIOKGNMK_01726, CIOKGNMK_04254, CIOKGNMK_04311, CIOKGNMK_04649, CIOKGNMK_04665, CIOKGNMK_04724, CIOKGNMK_03494, CIOKGNMK_03768